# Fatty acid metabolism - Geomonas diazotrophica
KEGG pathway gnt01212
Organism: Geomonas diazotrophica (Prokaryotes > Bacteria > Thermodesulfobacteriota > Geomonas)
Genes are placed on KEGG's reference pathway by orthology. The organism may not use every step.
Class: Pathway map

Fatty acid biosynthesis, elongation (module M00083, complete in this genome)
Step 1: Acetyl-[acyl-carrier protein] + Malonyl-[acyl-carrier protein] => Acetoacetyl-[acp]. Acetyl-[acyl-carrier protein] + Malonyl-[acyl-carrier protein] <=> Acetoacetyl-[acp] + CO2 + Acyl-carrier protein (R04355, EC 2.3.1.179). Catalysed by 3-oxoacyl-[acyl-carrier-protein] synthase II: fabF (KP003_04830).
Step 2: Acetoacetyl-[acp] => (3R)-3-Hydroxybutanoyl-[acyl-carrier protein]. (3R)-3-Hydroxybutanoyl-[acyl-carrier protein] + NADP+ <=> Acetoacetyl-[acp] + NADPH + H+ (R04533, EC 1.1.1.100). Catalysed by 3-oxoacyl-[acyl-carrier protein] reductase: fabG (KP003_04820).
Step 3: (3R)-3-Hydroxybutanoyl-[acyl-carrier protein] => But-2-enoyl-[acyl-carrier protein]. (3R)-3-Hydroxybutanoyl-[acyl-carrier protein] <=> But-2-enoyl-[acyl-carrier protein] + H2O (R04428, EC 4.2.1.59). Catalysed by 3-hydroxyacyl-[acyl-carrier-protein] dehydratase: fabZ (KP003_15940).
Step 4: But-2-enoyl-[acyl-carrier protein] => Butyryl-[acp]. Butyryl-[acp] + NAD+ <=> But-2-enoyl-[acyl-carrier protein] + NADH + H+ (R04429, EC 1.3.1.9). Catalysed by enoyl-[acyl-carrier protein] reductase I: KP003_06095. Alternatively: Butyryl-[acp] + NADP+ <=> But-2-enoyl-[acyl-carrier protein] + NADPH + H+ (R04430, EC 1.3.1.10). Catalysed by enoyl-[acyl-carrier protein] reductase I: KP003_06095.
Step 5: Butyryl-[acp] + Malonyl-[acyl-carrier protein] => 3-Oxohexanoyl-[acp]. Butyryl-[acp] + Malonyl-[acyl-carrier protein] <=> 3-Oxohexanoyl-[acp] + CO2 + Acyl-carrier protein (R04952, EC 2.3.1.179). Catalysed by 3-oxoacyl-[acyl-carrier-protein] synthase II: fabF.
Step 6: 3-Oxohexanoyl-[acp] => (3R)-3-Hydroxyhexanoyl-[acyl-carrier protein]. (3R)-3-Hydroxyhexanoyl-[acyl-carrier protein] + NADP+ <=> 3-Oxohexanoyl-[acp] + NADPH + H+ (R04953, EC 1.1.1.100). Catalysed by 3-oxoacyl-[acyl-carrier protein] reductase: fabG.
Step 7: (3R)-3-Hydroxyhexanoyl-[acyl-carrier protein] => trans-Hex-2-enoyl-[acp]. (3R)-3-Hydroxyhexanoyl-[acyl-carrier protein] <=> trans-Hex-2-enoyl-[acp] + H2O (R04954, EC 4.2.1.59). Catalysed by 3-hydroxyacyl-[acyl-carrier-protein] dehydratase: fabZ.
Step 8: trans-Hex-2-enoyl-[acp] => Hexanoyl-[acp]. Hexanoyl-[acp] + NAD+ <=> trans-Hex-2-enoyl-[acp] + NADH + H+ (R04955, EC 1.3.1.9). Catalysed by enoyl-[acyl-carrier protein] reductase I: KP003_06095. Alternatively: Hexanoyl-[acp] + NADP+ <=> trans-Hex-2-enoyl-[acp] + NADPH + H+ (R04956, EC 1.3.1.10). Catalysed by enoyl-[acyl-carrier protein] reductase I: KP003_06095.
Step 9: Hexanoyl-[acp] + Malonyl-[acyl-carrier protein] => 3-Oxooctanoyl-[acp]. Hexanoyl-[acp] + Malonyl-[acyl-carrier protein] <=> 3-Oxooctanoyl-[acp] + CO2 + Acyl-carrier protein (R04957, EC 2.3.1.179). Catalysed by 3-oxoacyl-[acyl-carrier-protein] synthase II: fabF.
Step 10: 3-Oxooctanoyl-[acp] => (3R)-3-Hydroxyoctanoyl-[acyl-carrier protein]. (3R)-3-Hydroxyoctanoyl-[acyl-carrier protein] + NADP+ <=> 3-Oxooctanoyl-[acp] + NADPH + H+ (R04536, EC 1.1.1.100). Catalysed by 3-oxoacyl-[acyl-carrier protein] reductase: fabG.
Step 11: (3R)-3-Hydroxyoctanoyl-[acyl-carrier protein] => trans-Oct-2-enoyl-[acp]. (3R)-3-Hydroxyoctanoyl-[acyl-carrier protein] <=> trans-Oct-2-enoyl-[acp] + H2O (R04537, EC 4.2.1.59). Catalysed by 3-hydroxyacyl-[acyl-carrier-protein] dehydratase: fabZ.
Step 12: trans-Oct-2-enoyl-[acp] => Octanoyl-[acp]. Octanoyl-[acp] + NAD+ <=> trans-Oct-2-enoyl-[acp] + NADH + H+ (R04958, EC 1.3.1.9). Catalysed by enoyl-[acyl-carrier protein] reductase I: KP003_06095. Alternatively: Octanoyl-[acp] + NADP+ <=> trans-Oct-2-enoyl-[acp] + NADPH + H+ (R04959, EC 1.3.1.10). Catalysed by enoyl-[acyl-carrier protein] reductase I: KP003_06095.
Step 13: Octanoyl-[acp] + Malonyl-[acyl-carrier protein] => 3-Oxodecanoyl-[acp]. Octanoyl-[acp] + Malonyl-[acyl-carrier protein] <=> 3-Oxodecanoyl-[acp] + CO2 + Acyl-carrier protein (R04960, EC 2.3.1.179). Catalysed by 3-oxoacyl-[acyl-carrier-protein] synthase II: fabF.
Step 14: 3-Oxodecanoyl-[acp] => (3R)-3-Hydroxydecanoyl-[acyl-carrier protein]. (3R)-3-Hydroxydecanoyl-[acyl-carrier protein] + NADP+ <=> 3-Oxodecanoyl-[acp] + NADPH (R04534, EC 1.1.1.100). Catalysed by 3-oxoacyl-[acyl-carrier protein] reductase: fabG.
Step 15: (3R)-3-Hydroxydecanoyl-[acyl-carrier protein] => trans-Dec-2-enoyl-[acp]. (3R)-3-Hydroxydecanoyl-[acyl-carrier protein] <=> trans-Dec-2-enoyl-[acp] + H2O (R04535, EC 4.2.1.59). Catalysed by 3-hydroxyacyl-[acyl-carrier-protein] dehydratase: fabZ.
Step 16: trans-Dec-2-enoyl-[acp] => Decanoyl-[acp]. Decanoyl-[acp] + NAD+ <=> trans-Dec-2-enoyl-[acp] + NADH + H+ (R04961, EC 1.3.1.9). Catalysed by enoyl-[acyl-carrier protein] reductase I: KP003_06095. Alternatively: Decanoyl-[acp] + NADP+ <=> trans-Dec-2-enoyl-[acp] + NADPH + H+ (R04962, EC 1.3.1.10). Catalysed by enoyl-[acyl-carrier protein] reductase I: KP003_06095.
Step 17: Decanoyl-[acp] + Malonyl-[acyl-carrier protein] => 3-Oxododecanoyl-[acp]. Decanoyl-[acp] + Malonyl-[acyl-carrier protein] <=> 3-Oxododecanoyl-[acp] + CO2 + Acyl-carrier protein (R04963, EC 2.3.1.179). Catalysed by 3-oxoacyl-[acyl-carrier-protein] synthase II: fabF.
Step 18: 3-Oxododecanoyl-[acp] => (3R)-3-Hydroxydodecanoyl-[acyl-carrier protein]. (3R)-3-Hydroxydodecanoyl-[acyl-carrier protein] + NADP+ <=> 3-Oxododecanoyl-[acp] + NADPH + H+ (R04964, EC 1.1.1.100). Catalysed by 3-oxoacyl-[acyl-carrier protein] reductase: fabG.
Step 19: (3R)-3-Hydroxydodecanoyl-[acyl-carrier protein] => trans-Dodec-2-enoyl-[acp]. (3R)-3-Hydroxydodecanoyl-[acyl-carrier protein] <=> trans-Dodec-2-enoyl-[acp] + H2O (R04965, EC 4.2.1.59). Catalysed by 3-hydroxyacyl-[acyl-carrier-protein] dehydratase: fabZ.
Step 20: trans-Dodec-2-enoyl-[acp] => Dodecanoyl-[acyl-carrier protein]. Dodecanoyl-[acyl-carrier protein] + NAD+ <=> trans-Dodec-2-enoyl-[acp] + NADH + H+ (R04724, EC 1.3.1.9). Catalysed by enoyl-[acyl-carrier protein] reductase I: KP003_06095. Alternatively: Dodecanoyl-[acyl-carrier protein] + NADP+ <=> trans-Dodec-2-enoyl-[acp] + NADPH + H+ (R04725, EC 1.3.1.10). Catalysed by enoyl-[acyl-carrier protein] reductase I: KP003_06095.
Step 21: Dodecanoyl-[acyl-carrier protein] + Malonyl-[acyl-carrier protein] => 3-Oxotetradecanoyl-[acp]. Dodecanoyl-[acyl-carrier protein] + Malonyl-[acyl-carrier protein] <=> 3-Oxotetradecanoyl-[acp] + CO2 + Acyl-carrier protein (R04726, EC 2.3.1.179). Catalysed by 3-oxoacyl-[acyl-carrier-protein] synthase II: fabF.
Step 22: 3-Oxotetradecanoyl-[acp] => (3R)-3-Hydroxytetradecanoyl-[acyl-carrier protein]. (3R)-3-Hydroxytetradecanoyl-[acyl-carrier protein] + NADP+ <=> 3-Oxotetradecanoyl-[acp] + NADPH + H+ (R04566, EC 1.1.1.100). Catalysed by 3-oxoacyl-[acyl-carrier protein] reductase: fabG.
Step 23: (3R)-3-Hydroxytetradecanoyl-[acyl-carrier protein] => trans-Tetradec-2-enoyl-[acp]. (3R)-3-Hydroxytetradecanoyl-[acyl-carrier protein] <=> trans-Tetradec-2-enoyl-[acp] + H2O (R04568, EC 4.2.1.59). Catalysed by 3-hydroxyacyl-[acyl-carrier-protein] dehydratase: fabZ.
Step 24: trans-Tetradec-2-enoyl-[acp] => Tetradecanoyl-[acp]. Tetradecanoyl-[acp] + NAD+ <=> trans-Tetradec-2-enoyl-[acp] + NADH + H+ (R04966, EC 1.3.1.9). Catalysed by enoyl-[acyl-carrier protein] reductase I: KP003_06095. Alternatively: Tetradecanoyl-[acp] + NADP+ <=> trans-Tetradec-2-enoyl-[acp] + NADPH + H+ (R04967, EC 1.3.1.10). Catalysed by enoyl-[acyl-carrier protein] reductase I: KP003_06095.
Step 25: Tetradecanoyl-[acp] + Malonyl-[acyl-carrier protein] => 3-Oxohexadecanoyl-[acp]. Tetradecanoyl-[acp] + Malonyl-[acyl-carrier protein] <=> 3-Oxohexadecanoyl-[acp] + CO2 + Acyl-carrier protein (R04968, EC 2.3.1.179). Catalysed by 3-oxoacyl-[acyl-carrier-protein] synthase II: fabF.
Step 26: 3-Oxohexadecanoyl-[acp] => (3R)-3-Hydroxypalmitoyl-[acyl-carrier protein]. (3R)-3-Hydroxypalmitoyl-[acyl-carrier protein] + NADP+ <=> 3-Oxohexadecanoyl-[acp] + NADPH + H+ (R04543, EC 1.1.1.100). Catalysed by 3-oxoacyl-[acyl-carrier protein] reductase: fabG.
Step 27: (3R)-3-Hydroxypalmitoyl-[acyl-carrier protein] => trans-Hexadec-2-enoyl-[acp]. (3R)-3-Hydroxypalmitoyl-[acyl-carrier protein] <=> trans-Hexadec-2-enoyl-[acp] + H2O (R04544, EC 4.2.1.59). Catalysed by 3-hydroxyacyl-[acyl-carrier-protein] dehydratase: fabZ.
Step 28: trans-Hexadec-2-enoyl-[acp] => Hexadecanoyl-[acp]. Hexadecanoyl-[acp] + NAD+ <=> trans-Hexadec-2-enoyl-[acp] + NADH + H+ (R04969, EC 1.3.1.9). Catalysed by enoyl-[acyl-carrier protein] reductase I: KP003_06095. Alternatively: Hexadecanoyl-[acp] + NADP+ <=> trans-Hexadec-2-enoyl-[acp] + NADPH + H+ (R04970, EC 1.3.1.10). Catalysed by enoyl-[acyl-carrier protein] reductase I: KP003_06095.

Fatty acid biosynthesis, initiation (module M00082, complete in this genome)
Step 1: Acetyl-CoA => Malonyl-CoA. ATP + Acetyl-CoA + HCO3- <=> ADP + Orthophosphate + Malonyl-CoA (R00742, EC 6.4.1.2). Catalysed by acetyl-CoA carboxylase, biotin carboxylase subunit: accC (KP003_11840); acetyl-CoA carboxylase carboxyl transferase subunit alpha: KP003_04880; acetyl-CoA carboxylase carboxyl transferase subunit beta: accD (KP003_03600); acetyl-CoA carboxylase biotin carboxyl carrier protein: accB (KP003_11845).
Step 2: Malonyl-CoA => Malonyl-[acyl-carrier protein]. Malonyl-CoA + Acyl-carrier protein <=> CoA + Malonyl-[acyl-carrier protein] (R01626, EC 2.3.1.39). Catalysed by [acyl-carrier-protein] S-malonyltransferase: fabD (KP003_04815).
Step 3: From the substrate of step 1: Acetyl-CoA => Acetyl-[acyl-carrier protein]. Reaction R01624. No gene is listed for this step.
Step 4: Acetyl-[acyl-carrier protein] + Malonyl-[acyl-carrier protein] => Acetoacetyl-[acp]. Reaction R04355 (fabF), as in step 1 of module M00083.
  Alternative to steps 3-4: Acetyl-CoA + Malonyl-[acyl-carrier protein] => Acetoacetyl-[acp]. Acetyl-CoA + Malonyl-[acyl-carrier protein] <=> Acetoacetyl-[acp] + CoA + CO2 (R10707, EC 2.3.1.180). Catalysed by 3-oxoacyl-[acyl-carrier-protein] synthase III: KP003_04810, KP003_19265.

Further reactions
  (S)-3-Hydroxyhexadecanoyl-CoA <=> 3-Oxopalmitoyl-CoA. (S)-3-Hydroxyhexadecanoyl-CoA + NAD+ <=> 3-Oxopalmitoyl-CoA + NADH + H+ (R04737, EC 1.1.1.35). Catalysed by 3-hydroxyacyl-CoA dehydrogenase: KP003_09030.
  3-Oxopalmitoyl-CoA <=> Tetradecanoyl-CoA + Acetyl-CoA. Tetradecanoyl-CoA + Acetyl-CoA <=> CoA + 3-Oxopalmitoyl-CoA (R03991, EC 2.3.1.16). Catalysed by acetyl-CoA acyltransferase: KP003_09035.
  (S)-3-Hydroxytetradecanoyl-CoA <=> 3-Oxotetradecanoyl-CoA. (S)-3-Hydroxytetradecanoyl-CoA + NAD+ <=> 3-Oxotetradecanoyl-CoA + NADH (R04739, EC 1.1.1.35). Catalysed by 3-hydroxyacyl-CoA dehydrogenase: KP003_09030.
  3-Oxotetradecanoyl-CoA <=> Lauroyl-CoA + Acetyl-CoA. Lauroyl-CoA + Acetyl-CoA <=> CoA + 3-Oxotetradecanoyl-CoA (R03858, EC 2.3.1.16). Catalysed by acetyl-CoA acyltransferase: KP003_09035.
  (S)-3-Hydroxydodecanoyl-CoA <=> 3-Oxododecanoyl-CoA. (S)-3-Hydroxydodecanoyl-CoA + NAD+ <=> 3-Oxododecanoyl-CoA + NADH + H+ (R04741, EC 1.1.1.35). Catalysed by 3-hydroxyacyl-CoA dehydrogenase: KP003_09030.
  3-Oxododecanoyl-CoA <=> Decanoyl-CoA + Acetyl-CoA. Decanoyl-CoA + Acetyl-CoA <=> CoA + 3-Oxododecanoyl-CoA (R04742, EC 2.3.1.16). Catalysed by acetyl-CoA acyltransferase: KP003_09035.
  (S)-Hydroxydecanoyl-CoA <=> 3-Oxodecanoyl-CoA. (S)-Hydroxydecanoyl-CoA + NAD+ <=> 3-Oxodecanoyl-CoA + NADH + H+ (R04743, EC 1.1.1.35). Catalysed by 3-hydroxyacyl-CoA dehydrogenase: KP003_09030.
  3-Oxodecanoyl-CoA <=> Octanoyl-CoA + Acetyl-CoA. Octanoyl-CoA + Acetyl-CoA <=> CoA + 3-Oxodecanoyl-CoA (R03778, EC 2.3.1.16). Catalysed by acetyl-CoA acyltransferase: KP003_09035.
  (S)-3-Hydroxyoctanoyl-CoA <=> 3-Oxooctanoyl-CoA. (S)-3-Hydroxyoctanoyl-CoA + NAD+ <=> 3-Oxooctanoyl-CoA + NADH + H+ (R04745, EC 1.1.1.35). Catalysed by 3-hydroxyacyl-CoA dehydrogenase: KP003_09030.
  3-Oxooctanoyl-CoA <=> Hexanoyl-CoA + Acetyl-CoA. Hexanoyl-CoA + Acetyl-CoA <=> CoA + 3-Oxooctanoyl-CoA (R04747, EC 2.3.1.16). Catalysed by acetyl-CoA acyltransferase: KP003_09035.
  Hexanoyl-CoA => trans-Hex-2-enoyl-CoA. Hexanoyl-CoA + FAD <=> trans-Hex-2-enoyl-CoA + FADH2 (R04751, EC 1.3.8.1). Catalysed by butyryl-CoA dehydrogenase: KP003_12420, KP003_12440.
  (S)-Hydroxyhexanoyl-CoA <=> 3-Oxohexanoyl-CoA. (S)-Hydroxyhexanoyl-CoA + NAD+ <=> 3-Oxohexanoyl-CoA + NADH + H+ (R04748, EC 1.1.1.35). Catalysed by 3-hydroxyacyl-CoA dehydrogenase: KP003_09030.
  3-Oxohexanoyl-CoA <=> Butanoyl-CoA + Acetyl-CoA. Acetyl-CoA + Butanoyl-CoA <=> CoA + 3-Oxohexanoyl-CoA (R01177, EC 2.3.1.16, 2.3.1.9). Catalysed by acetyl-CoA C-acetyltransferase: KP003_12455; acetyl-CoA acyltransferase: KP003_09035.
  Butanoyl-CoA <=> Crotonoyl-CoA. Butanoyl-CoA + FAD <=> FADH2 + Crotonoyl-CoA (R01175, EC 1.3.8.1). Catalysed by butyryl-CoA dehydrogenase: KP003_12420, KP003_12440.
  (S)-3-Hydroxybutanoyl-CoA <=> Acetoacetyl-CoA. (S)-3-Hydroxybutanoyl-CoA + NAD+ <=> Acetoacetyl-CoA + NADH + H+ (R01975, EC 1.1.1.35). Catalysed by 3-hydroxyacyl-CoA dehydrogenase: KP003_09030.
  Acetoacetyl-CoA <=> Acetyl-CoA. 2 Acetyl-CoA <=> CoA + Acetoacetyl-CoA (R00238, EC 2.3.1.16, 2.3.1.9). Catalysed by acetyl-CoA C-acetyltransferase: KP003_12455; acetyl-CoA acyltransferase: KP003_09035.
  Hexadecanoic acid => Palmitoyl-CoA. ATP + Hexadecanoic acid + CoA <=> AMP + Palmitoyl-CoA + Diphosphate (R01280, EC 6.2.1.3). Catalysed by long-chain-fatty-acid---CoA ligase: KP003_09025, KP003_09440.
  Hexadecanoyl-[acp] => 3-Oxostearoyl-[acp]. Hexadecanoyl-[acp] + Malonyl-[acyl-carrier protein] <=> 3-Oxostearoyl-[acp] + Acyl-carrier protein + CO2 (R07762, EC 2.3.1.179). Catalysed by 3-oxoacyl-[acyl-carrier-protein] synthase II: fabF.
  3-Oxostearoyl-[acp] => (3R)-3-Hydroxyoctadecanoyl-[acyl-carrier protein]. 3-Oxostearoyl-[acp] + NADPH + H+ <=> (3R)-3-Hydroxyoctadecanoyl-[acyl-carrier protein] + NADP+ (R07763, EC 1.1.1.100). Catalysed by 3-oxoacyl-[acyl-carrier protein] reductase: fabG.
  (3R)-3-Hydroxyoctadecanoyl-[acyl-carrier protein] => (2E)-Octadecenoyl-[acp]. (3R)-3-Hydroxyoctadecanoyl-[acyl-carrier protein] <=> (2E)-Octadecenoyl-[acp] + H2O (R07764, EC 2.3.1.-, 4.2.1.-). Catalysed by 3-hydroxyacyl-[acyl-carrier-protein] dehydratase: fabZ.
  (2E)-Octadecenoyl-[acp] => Octadecanoyl-[acyl-carrier protein]. (2E)-Octadecenoyl-[acp] + NADH + H+ <=> Octadecanoyl-[acyl-carrier protein] + NAD+ (R07765, EC 1.3.1.9). Catalysed by enoyl-[acyl-carrier protein] reductase I: KP003_06095.

Modules complete in this genome
  beta-Oxidation, acyl-CoA synthesis (M00086)
  Fatty acid biosynthesis, initiation (M00082)
  Fatty acid biosynthesis, elongation (M00083)

Related pathways
  Citrate cycle (TCA cycle)
